One subsystem of Flavobacterium_sp_A33_bc77_testmultiplegenomes (TheMEMOLab/SalmonMicrobialGenomeAtlas_SMGA), a genome-scale metabolic model of an organism or community that the file does not name: 5 reactions and 5 genes.

1. Hydroxymethylglutaryl CoA synthase, EC 2.3.3.10
   CoA + H+ + Hydroxymethylglutaryl-CoA <-> Acetoacetyl-CoA + Acetyl-CoA + H2O  (cytosol)

2. Mevalonate Kinase (ATP) Cytosol
   ATP + (R)-mevalonate -> (R)-5-phosphonatomevalonate(3-) + ADP + H+  (cytosol)
   Genes: Flavobacterium_sp._A33_bc77__testmultiplegenomes.RAST.CDS.2958

3. Phosphomevalonate Kinase, Cytosol
   (R)-5-phosphonatomevalonate(3-) + ATP -> (R)-5-Diphosphomevalonate + ADP  (cytosol)
   Genes: Flavobacterium_sp._A33_bc77__testmultiplegenomes.RAST.CDS.2922

4. Diphosphomevalonate Decarboxylase, Cytosol
   (R)-5-Diphosphomevalonate + ATP -> ADP + CO2 + Isopentenyl diphosphate + phosphate  (cytosol)
   Genes: Flavobacterium_sp._A33_bc77__testmultiplegenomes.RAST.CDS.2924 or Flavobacterium_sp._A33_bc77__testmultiplegenomes.RAST.CDS.2925

5. Isopentenyl-Diphosphate D-Isomerase, EC 5.3.3.2
   Isopentenyl diphosphate <-> Dimethylallyl diphosphate  (cytosol)
   Genes: Flavobacterium_sp._A33_bc77__testmultiplegenomes.RAST.CDS.3320

Subsystem: Squalene and cholesterol synthesis